Model Exported from COBRA Toolbox (emilpaulitz/PCM): Diterpenoid biosynthesis
Organism: an organism or community that the file does not name
6 reactions and 2 genes.

1. 9alpha-copalyl-diphosphate lyase (decyclizing), EC 5.5.1.14
   3 H+, proton + Geranylgeranyl_diphosphate => 9alpha-Copalyl diphosphate  (chloroplast)
   Note: Imported from aragem model, gpr from Uniprot

2. 9alpha-copalyl-diphosphate diphosphate-lyase (9beta-pimara-7,15-diene-forming), EC 4.2.3.35
   9alpha-Copalyl diphosphate => Diphosphate, Pyrophosphate + 3 H+, proton + 9beta-Pimara-7,15-diene  (chloroplast)
   Note: Imported from aragem model, gpr from Uniprot

3. ent-copalyl-diphosphate lyase, EC 5.5.1.13
   3 H+, proton + Geranylgeranyl_diphosphate => ent-Copalyl diphosphate  (chloroplast)
   Genes: At4g02780
   Note: Imported from aragem model, gpr from Uniprot

4. ent-copalyl-diphosphate diphosphate-lyase [ent-sandaracopimara-8(14),15-diene-forming], EC 4.2.3.29
   ent-Copalyl diphosphate => Diphosphate, Pyrophosphate + 3 H+, proton + (+)-Sandaracopimaradiene  (chloroplast)
   Note: Imported from aragem model, gpr from Uniprot

5. ent-copalyl-diphosphate diphosphate-lyase (cyclizing, ent-isokaurene-forming), EC 4.2.3.103
   ent-Copalyl diphosphate => Diphosphate, Pyrophosphate + 3 H+, proton + ent-Isokaurene  (chloroplast)
   Note: Imported from aragem model, gpr from Uniprot

6. ent-copalyl-diphosphate diphosphate-lyase, EC 4.2.3.19
   ent-Copalyl diphosphate => Diphosphate, Pyrophosphate + 3 H+, proton + ent-Kaurene  (chloroplast)
   Genes: At1g79460
   Note: Imported from aragem model, gpr from Uniprot